Lactobacillus johnsonii strain UMNLJ95 (Tjmoutinho/Lactobacillus): Ubiquinone and other terpenoid-quinone biosynthesis
Organism: Lactobacillus johnsonii
7 reactions and 1 gene.
The model file names no subsystems; reactions are grouped by the subsystem or pathway that their identifiers have in BiGG, VMH, KEGG or MetaCyc, so a group may be only a fragment of its pathway.

reaction | equation | compartment | EC | gene rule | PMID
L-Tyrosine:2-oxoglutarate aminotransferase | 2-Oxoglutarate + L-Tyrosine <=> L-Glutamate + p-hydroxyphenylpyruvate | cytosol | 2.6.1.1, 2.6.1.5, 2.6.1.57 | 33959_._340_._peg_._1844 | -
rxn03397_c | S-Adenosyl-L-methionine + 2-Octaprenyl-6-methoxy-1,4-benzoquinone => S-Adenosyl-homocysteine + H+ + 2-Octaprenyl-3-methyl-6-methoxy-1,4-benzoquinone | cytosol | 2.1.1.201 | - | -
2-Octaprenyl-3-methyl-6-methoxy-1,4-benzoquinone ,NADPH2:oxygen oxidoreductase | NADPH + O2 + H+ + 2-Octaprenyl-3-methyl-6-methoxy-1,4-benzoquinone => H2O + NADP + 2-Octaprenyl-3-methyl-5-hydroxy-6-methoxy-1,4-benzoquinone | cytosol | 1.14.13.- | - | -
3-demethylubiquinone-9 3-o-methyltransferase | S-Adenosyl-L-methionine + 2-Octaprenyl-3-methyl-5-hydroxy-6-methoxy-1,4-benzoquinone => S-Adenosyl-homocysteine + H+ + Ubiquinone-8 | cytosol | 2.1.1.64 | - | -
all-trans-octaprenyl-diphosphate:4-hydroxybenzoate 3-octaprenyltransferase | 4-Hydroxybenzoate + Farnesylfarnesylgeraniol => PPi + H+ + 3-Octaprenyl-4-hydroxybenzoate | cytosol | 2.5.1.-, 2.5.1.39 | - | -
3-octaprenyl-4-hydroxybenzoate carboxy-lyase | H+ + 3-Octaprenyl-4-hydroxybenzoate => CO2 + 2-Octaprenylphenol | cytosol | 4.1.1.- | - | -
S-adenosyl-L-methionine:3-(all-trans-octaprenyl)benzene-1,2-diol 2-O-methyltransferase | S-Adenosyl-L-methionine + 2-Octaprenyl-6-hydroxyphenol => S-Adenosyl-homocysteine + H+ + 2-Octaprenyl-6-methoxyphenol | cytosol | 2.1.1.222 | - | -